One carbon pool by folate in Helicobacter pylori 51
Subsystem of 290847.5 (emmamglass/PATHGENN), a genome-scale metabolic model of Helicobacter pylori 51. It holds 5 reactions and 4 genes.
The model file names no subsystems; reactions are grouped by the subsystem or pathway that their identifiers have in BiGG, VMH, KEGG or MetaCyc, so a group may be only a fragment of its pathway.
The model names genes by KEGG entries, such as hen:HPSNT_03940. These are probably homologs, not this organism's own genes.

reaction | equation | compartment | EC | gene rule | PMID
rxn32228_c: 5-Formyltetrahydrofolate Cyclo-Ligase | ATP + 5-Formyltetrahydrofolate => 5-10-Methenyltetrahydrofolate + ADP + Phosphate | cytosol | 6.3.3.2 | hen:HPSNT_03940 | -
rxn35246_c: Methenyltetrahydrofolate Cyclohydrolase | H+ + 10-Formyltetrahydrofolate <=> H2O + 5-10-Methenyltetrahydrofolate | cytosol | 3.5.4.9 | hpd:KHP_0741 | -
rxn32777_c: Methylenetetrahydrofolate Dehydrogenase (Nadp+) | NADPH + 5-10-Methenyltetrahydrofolate <=> NADP + 5-10-Methylenetetrahydrofolate | cytosol | 1.5.1.5 | hpd:KHP_0741 | -
rxn30128_c: 10-Formyltetrahydrofolate:L-methionyl-tRNA N-formyltransferase | 10-Formyltetrahydrofolate + L-Methionyl-tRNA <=> N-Formylmethionyl-tRNA + H+ + Tetrahydrofolate | cytosol | 2.1.2.9 | hpd:KHP_1039 or exm:U719_10860 | -
rxn12649_c: 5,6,7,8-Tetrahydrofolate:Nadp+ Oxidoreductase | 2 NADPH + 2 H+ + Folate <=> 2 NADP + Tetrahydrofolate | cytosol | 1.5.1.3 | - | -

Genes: hen:HPSNT_03940, hpd:KHP_1039, exm:U719_10860, hpd:KHP_0741